A KEGG organism pathway
Organism: Streptococcus intermedius B196 (Prokaryotes > Bacteria > Bacilli > Streptococcus) (part 2 of 4)
Derived from the reference map by orthology, which does not show that the pathway is active here.

[Reaction sequence 17 (genes listed for only part of it)]
2. Malonyl-CoA <=> Malonyl-[acyl-carrier protein]. Malonyl-CoA + Acyl-carrier protein <=> CoA + Malonyl-[acyl-carrier protein] (R01626, EC 2.3.1.39). Catalysed by [acyl-carrier-protein] S-malonyltransferase: fabD (SIR_1438).
3. From the substrate of step 1: Acetyl-CoA <=> Acetyl-[acyl-carrier protein]. Reaction R01624. No gene is listed for this step.
4. Acetyl-[acyl-carrier protein] + Malonyl-[acyl-carrier protein] <=> Acetoacetyl-[acp]. Reaction R04355 (fabF), as in step 1 of reaction sequence 1.
Alternative to steps 3-4: Acetyl-CoA + Malonyl-[acyl-carrier protein] <=> Acetoacetyl-[acp]. Acetyl-CoA + Malonyl-[acyl-carrier protein] <=> Acetoacetyl-[acp] + CoA + CO2 (R10707, EC 2.3.1.180). Catalysed by 3-oxoacyl-[acyl-carrier-protein] synthase III: fabH (SIR_1441).

[Reaction sequence 18]
1. D-Glucose 1-phosphate <=> dTDP-glucose. dTTP + D-Glucose 1-phosphate <=> Diphosphate + dTDP-glucose (R02328, EC 2.7.7.24). Catalysed by glucose-1-phosphate thymidylyltransferase: rmlA (SIR_0940).
2. dTDP-glucose <=> dTDP-4-oxo-6-deoxy-D-glucose. dTDP-glucose <=> dTDP-4-oxo-6-deoxy-D-glucose + H2O (R06513, EC 4.2.1.46). Catalysed by dTDP-glucose 4,6-dehydratase: cpsN (SIR_0938).
3. dTDP-4-oxo-6-deoxy-D-glucose <=> dTDP-4-dehydro-beta-L-rhamnose (R06514, EC 5.1.3.13). Catalysed by dTDP-4-dehydrorhamnose 3,5-epimerase: cpsM (SIR_0939).
4. dTDP-4-dehydro-beta-L-rhamnose <=> dTDP-L-rhamnose. dTDP-L-rhamnose + NADP+ <=> dTDP-4-dehydro-beta-L-rhamnose + NADPH + H+ (R02777, EC 1.1.1.133). Catalysed by dTDP-4-dehydrorhamnose reductase: rmlD (SIR_0958).

[Reaction sequence 19 (genes listed for only part of it)]
1. D-Glucose 1-phosphate <=> UDP-glucose. UTP + D-Glucose 1-phosphate <=> Diphosphate + UDP-glucose (R00289, EC 2.7.7.9). Catalysed by UTP--glucose-1-phosphate uridylyltransferase: galU (SIR_1692).
2. UDP-glucose <=> Amylose. Reaction R00292. No gene is listed for this step.
3. From the substrate of step 1: D-Glucose 1-phosphate <=> ADP-glucose. ATP + D-Glucose 1-phosphate <=> Diphosphate + ADP-glucose (R00948, EC 2.7.7.27). Catalysed by glucose-1-phosphate adenylyltransferase: glgC (SIR_0480), glgD (SIR_0481).
4. ADP-glucose <=> Amylose. ADP-glucose + Amylose <=> ADP + Amylose (R02421, EC 2.4.1.21). Catalysed by starch synthase: glgA (SIR_0482).
5. Amylose <=> Starch (R02110, EC 2.4.1.18). Catalysed by 1,4-alpha-glucan branching enzyme: glgB (SIR_0479).

[Reaction sequence 20]
1. Dimethylallyl diphosphate + Isopentenyl diphosphate <=> Geranyl diphosphate. Dimethylallyl diphosphate + Isopentenyl diphosphate <=> Diphosphate + Geranyl diphosphate (R01658, EC 2.5.1.1). Catalysed by geranylgeranyl diphosphate synthase, type II: SIR_0414.
2. Geranyl diphosphate + Isopentenyl diphosphate <=> trans,trans-Farnesyl diphosphate. Geranyl diphosphate + Isopentenyl diphosphate <=> Diphosphate + trans,trans-Farnesyl diphosphate (R02003, EC 2.5.1.10). Catalysed by geranylgeranyl diphosphate synthase, type II: SIR_0414.
3. trans,trans-Farnesyl diphosphate + Isopentenyl diphosphate <=> Geranylgeranyl diphosphate. trans,trans-Farnesyl diphosphate + Isopentenyl diphosphate <=> Diphosphate + Geranylgeranyl diphosphate (R02061, EC 2.5.1.29). Catalysed by geranylgeranyl diphosphate synthase, type II: SIR_0414.

[Reaction sequence 21]
1. L-Serine <=> O-Acetyl-L-serine. L-Serine + Acetyl-CoA <=> O-Acetyl-L-serine + CoA (R00586, EC 2.3.1.30). Catalysed by serine O-acetyltransferase: cysE (SIR_1584).
2. O-Acetyl-L-serine + Hydrogen sulfide <=> L-Cysteine. O-Acetyl-L-serine + Hydrogen sulfide <=> L-Cysteine + Acetate (R00897, EC 2.5.1.47). Catalysed by cysteine synthase: cysK (SIR_1271).

[Reaction sequence 22]
1. Acetyl-CoA <=> Acetyl phosphate. Acetyl-CoA + Orthophosphate <=> CoA + Acetyl phosphate (R00230, EC 2.3.1.8). Catalysed by phosphate acetyltransferase: pta (SIR_0570).
2. Acetyl phosphate <=> Acetate. ATP + Acetate <=> ADP + Acetyl phosphate (R00315, EC 2.7.2.1). Catalysed by acetate kinase: ackA (SIR_1661).

[Reaction sequence 23]
1. Starch <=> D-Glucose 1-phosphate. Starch + Orthophosphate <=> Amylose + D-Glucose 1-phosphate (R02111, EC 2.4.1.1). Catalysed by glycogen phosphorylase: glgP (SIR_0483), SIR_1819; 4-alpha-glucanotransferase: malQ (SIR_1820); pullulanase: pulA (SIR_0743), pulA1 (SIR_1826).
2. D-Glucose 1-phosphate <=> D-Glucose 6-phosphate (R08639, EC 5.4.2.2). Catalysed by phosphoglucomutase: SIR_0506, pgm (SIR_0574).

[Reaction sequence 24 (genes listed for only part of it)]
1. beta-D-Glucose 6-phosphate <=> D-Glucono-1,5-lactone 6-phosphate. Reaction R02736 (zwf), as in step 1 of reaction sequence 11. Alternatively: Reaction R10907 (zwf), as in step 1 of reaction sequence 11.
2. D-Glucono-1,5-lactone 6-phosphate <=> 6-Phospho-D-gluconate. Reaction R02035 (SIR_1094), as in step 2 of reaction sequence 11.
3. 6-Phospho-D-gluconate <=> D-Ribulose 5-phosphate. Reaction R01528 (gnd), as in step 3 of reaction sequence 11. Alternatively: Reaction R10221 (gnd), as in step 3 of reaction sequence 11.
4. D-Ribulose 5-phosphate <=> D-Xylulose 5-phosphate (R01529, EC 5.1.3.1). Catalysed by ribulose-phosphate 3-epimerase: rpe (SIR_0204).
5. From the product of step 3: D-Ribulose 5-phosphate <=> D-Ribose 5-phosphate. D-Ribose 5-phosphate <=> D-Ribulose 5-phosphate (R01056, EC 5.3.1.6). Catalysed by ribose 5-phosphate isomerase A: rpiA (SIR_1021).
6. D-Ribose 5-phosphate + D-Xylulose 5-phosphate <=> Sedoheptulose 7-phosphate + D-Glyceraldehyde 3-phosphate. Sedoheptulose 7-phosphate + D-Glyceraldehyde 3-phosphate <=> D-Ribose 5-phosphate + D-Xylulose 5-phosphate (R01641, EC 2.2.1.1). Catalysed by transketolase: tkt (SIR_1650).
7. Sedoheptulose 7-phosphate + D-Glyceraldehyde 3-phosphate <=> D-Erythrose 4-phosphate + D-Fructose 6-phosphate. Reaction R08575. No gene is listed for this step.
8. D-Erythrose 4-phosphate + D-Xylulose 5-phosphate <=> D-Fructose 6-phosphate + D-Glyceraldehyde 3-phosphate. D-Fructose 6-phosphate + D-Glyceraldehyde 3-phosphate <=> D-Erythrose 4-phosphate + D-Xylulose 5-phosphate (R01067, EC 2.2.1.1). Catalysed by transketolase: tkt.
9. D-Fructose 6-phosphate <=> alpha-D-Glucose 6-phosphate. Reaction R13199 (pgi), as in step 2 of reaction sequence 3.
10. alpha-D-Glucose 6-phosphate <=> beta-D-Glucose 6-phosphate (R02739, EC 5.3.1.9). Catalysed by glucose-6-phosphate isomerase: pgi.

[Reaction sequence 25 (genes listed for only part of it)]
1. L-Aspartate <=> 4-Phospho-L-aspartate. Reaction R00480 (lysC), as in step 1 of reaction sequence 7.
2. 4-Phospho-L-aspartate <=> L-Aspartate 4-semialdehyde. Reaction R02291 (asd), as in step 2 of reaction sequence 7.
3. L-Aspartate 4-semialdehyde <=> (2S,4S)-4-Hydroxy-2,3,4,5-tetrahydrodipicolinate. L-Aspartate 4-semialdehyde + Pyruvate <=> (2S,4S)-4-Hydroxy-2,3,4,5-tetrahydrodipicolinate + H2O (R10147, EC 4.3.3.7). Catalysed by 4-hydroxy-tetrahydrodipicolinate synthase: dapA (SIR_0644).
4. (2S,4S)-4-Hydroxy-2,3,4,5-tetrahydrodipicolinate <=> 2,3,4,5-Tetrahydrodipicolinate. 2,3,4,5-Tetrahydrodipicolinate + NAD+ + H2O <=> (2S,4S)-4-Hydroxy-2,3,4,5-tetrahydrodipicolinate + NADH + H+ (R04198, EC 1.17.1.8). Catalysed by 4-hydroxy-tetrahydrodipicolinate reductase: dapB (SIR_0514). Alternatively: 2,3,4,5-Tetrahydrodipicolinate + NADP+ + H2O <=> (2S,4S)-4-Hydroxy-2,3,4,5-tetrahydrodipicolinate + NADPH + H+ (R04199, EC 1.17.1.8). Catalysed by 4-hydroxy-tetrahydrodipicolinate reductase: dapB.
5. 2,3,4,5-Tetrahydrodipicolinate <=> N-Acetyl-L-2-amino-6-oxopimelate. Reaction R04364. No gene is listed for this step.
6. N-Acetyl-L-2-amino-6-oxopimelate <=> N6-Acetyl-LL-2,6-diaminoheptanedioate. N6-Acetyl-LL-2,6-diaminoheptanedioate + 2-Oxoglutarate <=> N-Acetyl-L-2-amino-6-oxopimelate + L-Glutamate (R04467, EC 2.6.1.-). Catalysed by aminotransferase: araT (SIR_0042).
7. N6-Acetyl-LL-2,6-diaminoheptanedioate <=> LL-2,6-Diaminoheptanedioate. N6-Acetyl-LL-2,6-diaminoheptanedioate + H2O <=> Acetate + LL-2,6-Diaminoheptanedioate (R02733, EC 3.5.1.47). Catalysed by N-acetyldiaminopimelate deacetylase: hipO (SIR_1684).
8. LL-2,6-Diaminoheptanedioate <=> meso-2,6-Diaminoheptanedioate. Reaction R02735. No gene is listed for this step.
9. meso-2,6-Diaminoheptanedioate <=> L-Lysine. meso-2,6-Diaminoheptanedioate <=> L-Lysine + CO2 (R00451, EC 4.1.1.20). Catalysed by diaminopimelate decarboxylase: lysA (SIR_0371).

[Reaction sequence 26 (genes listed for only part of it)]
1. L-Aspartate <=> 4-Phospho-L-aspartate. Reaction R00480 (lysC), as in step 1 of reaction sequence 7.
2. 4-Phospho-L-aspartate <=> L-Aspartate 4-semialdehyde. Reaction R02291 (asd), as in step 2 of reaction sequence 7.
3. L-Aspartate 4-semialdehyde <=> (2S,4S)-4-Hydroxy-2,3,4,5-tetrahydrodipicolinate. Reaction R10147 (dapA), as in step 3 of reaction sequence 25.
4. (2S,4S)-4-Hydroxy-2,3,4,5-tetrahydrodipicolinate <=> 2,3,4,5-Tetrahydrodipicolinate. Reaction R04198 (dapB), as in step 4 of reaction sequence 25. Alternatively: Reaction R04199 (dapB), as in step 4 of reaction sequence 25.
5. 2,3,4,5-Tetrahydrodipicolinate <=> N-Succinyl-2-L-amino-6-oxoheptanedioate. Succinyl-CoA + 2,3,4,5-Tetrahydrodipicolinate + H2O <=> CoA + N-Succinyl-2-L-amino-6-oxoheptanedioate (R04365, EC 2.3.1.117). Catalysed by 2,3,4,5-tetrahydropyridine-2,6-dicarboxylate N-succinyltransferase: dapD (SIR_1685).
6. N-Succinyl-2-L-amino-6-oxoheptanedioate <=> N-Succinyl-LL-2,6-diaminoheptanedioate. Reaction R04475. No gene is listed for this step.
7. N-Succinyl-LL-2,6-diaminoheptanedioate <=> LL-2,6-Diaminoheptanedioate. N-Succinyl-LL-2,6-diaminoheptanedioate + H2O <=> Succinate + LL-2,6-Diaminoheptanedioate (R02734, EC 3.5.1.18). Catalysed by succinyl-diaminopimelate desuccinylase: SIR_1452.
8. LL-2,6-Diaminoheptanedioate <=> meso-2,6-Diaminoheptanedioate. Reaction R02735. No gene is listed for this step.
9. meso-2,6-Diaminoheptanedioate <=> L-Lysine. Reaction R00451 (lysA), as in step 9 of reaction sequence 25.

[Reaction sequence 27]
1. L-Glutamine <=> Carbamoyl phosphate. 2 ATP + L-Glutamine + HCO3- + H2O <=> 2 ADP + Orthophosphate + L-Glutamate + Carbamoyl phosphate (R00575, EC 6.3.5.5). Catalysed by carbamoyl-phosphate synthase large subunit: carB (SIR_0865); carbamoyl-phosphate synthase small subunit: carA (SIR_0866).
2. Carbamoyl phosphate <=> N-Carbamoyl-L-aspartate. Carbamoyl phosphate + L-Aspartate <=> Orthophosphate + N-Carbamoyl-L-aspartate (R01397, EC 2.1.3.2). Catalysed by aspartate carbamoyltransferase catalytic subunit: pyrB (SIR_0867).
3. N-Carbamoyl-L-aspartate <=> (S)-Dihydroorotate. (S)-Dihydroorotate + H2O <=> N-Carbamoyl-L-aspartate (R01993, EC 3.5.2.3). Catalysed by dihydroorotase: pyrC (SIR_0726).
4. (S)-Dihydroorotate <=> Orotate. (S)-Dihydroorotate + Fumarate <=> Orotate + Succinate (R01867, EC 1.3.98.1). Catalysed by dihydroorotate dehydrogenase (fumarate): pyrDa (SIR_0264). Alternatively: (S)-Dihydroorotate + NAD+ <=> Orotate + H+ + NADH (R01869, EC 1.3.1.14). Catalysed by dihydroorotate dehydrogenase electron transfer subunit: SIR_0694; dihydroorotate dehydrogenase (NAD+) catalytic subunit: pyrD (SIR_0695).
5. Orotate + 5-Phospho-alpha-D-ribose 1-diphosphate <=> Orotidine 5'-phosphate. Orotidine 5'-phosphate + Diphosphate <=> Orotate + 5-Phospho-alpha-D-ribose 1-diphosphate (R01870, EC 2.4.2.10). Catalysed by orotate phosphoribosyltransferase: pyrE (SIR_0697).
6. Orotidine 5'-phosphate <=> UMP. Orotidine 5'-phosphate <=> UMP + CO2 (R00965, EC 4.1.1.23). Catalysed by orotidine-5'-phosphate decarboxylase: pyrF (SIR_0696).

[Reaction sequence 28 (genes listed for only part of it)]
1. L-Aspartate <=> 4-Phospho-L-aspartate. Reaction R00480 (lysC), as in step 1 of reaction sequence 7.
2. 4-Phospho-L-aspartate <=> L-Aspartate 4-semialdehyde. Reaction R02291 (asd), as in step 2 of reaction sequence 7.
3. L-Aspartate 4-semialdehyde <=> L-Homoserine. Reaction R01773 (hom), as in step 3 of reaction sequence 7. Alternatively: Reaction R01775 (hom), as in step 3 of reaction sequence 7.
4. L-Homoserine <=> O-Succinyl-L-homoserine. Reaction R01777. No gene is listed for this step.
5. O-Succinyl-L-homoserine <=> L-Cystathionine. Reaction R03260. No gene is listed for this step.
6. From the product of step 3: L-Homoserine <=> O-Phospho-L-homoserine. Reaction R01771 (thrB), as in step 4 of reaction sequence 7.
7. O-Phospho-L-homoserine <=> L-Cystathionine. Reaction R13363. No gene is listed for this step.
8. L-Cystathionine <=> L-Homocysteine. L-Cystathionine + H2O <=> L-Homocysteine + Ammonia + Pyruvate (R01286, EC 4.4.1.13). Catalysed by cysteine-S-conjugate beta-lyase: SIR_0662; cysteine-S-conjugate beta-lyase: lcd (SIR_1228).
9. L-Homocysteine <=> L-Methionine. 5-Methyltetrahydropteroyltri-L-glutamate + L-Homocysteine <=> Tetrahydropteroyltri-L-glutamate + L-Methionine (R04405, EC 2.1.1.14). Catalysed by 5-methyltetrahydropteroyltriglutamate--homocysteine methyltransferase: SIR_0296.

[Reaction sequence 29 (genes listed for only part of it)]
1. Phosphoenolpyruvate + D-Erythrose 4-phosphate <=> 2-Dehydro-3-deoxy-D-arabino-heptonate 7-phosphate. Phosphoenolpyruvate + D-Erythrose 4-phosphate + H2O <=> 2-Dehydro-3-deoxy-D-arabino-heptonate 7-phosphate + Orthophosphate (R01826, EC 2.5.1.54). Catalysed by 3-deoxy-7-phosphoheptulonate synthase: aroG (SIR_1482).
2. 2-Dehydro-3-deoxy-D-arabino-heptonate 7-phosphate <=> 3-Dehydroquinate. 2-Dehydro-3-deoxy-D-arabino-heptonate 7-phosphate <=> 3-Dehydroquinate + Orthophosphate (R03083, EC 4.2.3.4). Catalysed by 3-dehydroquinate synthase: aroB (SIR_1013).
3. 3-Dehydroquinate <=> 3-Dehydroshikimate. 3-Dehydroquinate <=> 3-Dehydroshikimate + H2O (R03084, EC 4.2.1.10). Catalysed by 3-dehydroquinate dehydratase I: aroD (SIR_1015).
4. 3-Dehydroshikimate <=> Shikimate. Reaction R02413. No gene is listed for this step.
5. Shikimate <=> Shikimate 3-phosphate. ATP + Shikimate <=> ADP + Shikimate 3-phosphate (R02412, EC 2.7.1.71). Catalysed by shikimate kinase: aroK (SIR_1006).
6. Shikimate 3-phosphate <=> 5-O-(1-Carboxyvinyl)-3-phosphoshikimate. Phosphoenolpyruvate + Shikimate 3-phosphate <=> Orthophosphate + 5-O-(1-Carboxyvinyl)-3-phosphoshikimate (R03460, EC 2.5.1.19). Catalysed by 3-phosphoshikimate 1-carboxyvinyltransferase: aroA (SIR_1007).
7. 5-O-(1-Carboxyvinyl)-3-phosphoshikimate <=> Chorismate. 5-O-(1-Carboxyvinyl)-3-phosphoshikimate <=> Chorismate + Orthophosphate (R01714, EC 4.2.3.5). Catalysed by chorismate synthase: aroC (SIR_1012).

[Reaction sequence 30 (genes listed for only part of it)]
1. Malonyl-[acyl-carrier protein] <=> Malonyl-[acp] methyl ester. Reaction R09543. No gene is listed for this step.
2. Malonyl-[acp] methyl ester <=> 3-Ketoglutaryl-[acp] methyl ester. Malonyl-[acp] methyl ester + Malonyl-[acyl-carrier protein] <=> 3-Ketoglutaryl-[acp] methyl ester + CO2 + Acyl-carrier protein (R10115, EC 2.3.1.179). Catalysed by 3-oxoacyl-[acyl-carrier-protein] synthase II: fabF.
3. 3-Ketoglutaryl-[acp] methyl ester <=> 3-Hydroxyglutaryl-[acp] methyl ester. 3-Ketoglutaryl-[acp] methyl ester + NADPH + H+ <=> 3-Hydroxyglutaryl-[acp] methyl ester + NADP+ (R10116, EC 1.1.1.100). Catalysed by 3-oxoacyl-[acyl-carrier protein] reductase: fabG1, fabG.
4. 3-Hydroxyglutaryl-[acp] methyl ester <=> Enoylglutaryl-[acp] methyl ester. 3-Hydroxyglutaryl-[acp] methyl ester <=> Enoylglutaryl-[acp] methyl ester + H2O (R10117, EC 4.2.1.59). Catalysed by 3-hydroxyacyl-[acyl-carrier-protein] dehydratase: fabZ.
5. Enoylglutaryl-[acp] methyl ester <=> Glutaryl-[acp] methyl ester. Reaction R10118. No gene is listed for this step.
6. Glutaryl-[acp] methyl ester <=> 3-Ketopimeloyl-[acp] methyl ester. Glutaryl-[acp] methyl ester + Malonyl-[acyl-carrier protein] <=> 3-Ketopimeloyl-[acp] methyl ester + CO2 + Acyl-carrier protein (R10119, EC 2.3.1.179). Catalysed by 3-oxoacyl-[acyl-carrier-protein] synthase II: fabF.
7. 3-Ketopimeloyl-[acp] methyl ester <=> 3-Hydroxypimeloyl-[acp] methyl ester. 3-Ketopimeloyl-[acp] methyl ester + NADPH + H+ <=> 3-Hydroxypimeloyl-[acp] methyl ester + NADP+ (R10120, EC 1.1.1.100). Catalysed by 3-oxoacyl-[acyl-carrier protein] reductase: fabG1, fabG.
8. 3-Hydroxypimeloyl-[acp] methyl ester <=> Enoylpimeloyl-[acp] methyl ester. 3-Hydroxypimeloyl-[acp] methyl ester <=> Enoylpimeloyl-[acp] methyl ester + H2O (R10121, EC 4.2.1.59). Catalysed by 3-hydroxyacyl-[acyl-carrier-protein] dehydratase: fabZ.
9. Enoylpimeloyl-[acp] methyl ester <=> Pimeloyl-[acyl-carrier protein] methyl ester. Reaction R10122. No gene is listed for this step.
10. Pimeloyl-[acyl-carrier protein] methyl ester <=> Pimeloyl-[acyl-carrier protein]. Reaction R09725. No gene is listed for this step.

[Reaction sequence 31 (genes listed for only part of it)]
1. Acetyl-CoA <=> Acetoacetyl-CoA. Reaction R00238. No gene is listed for this step.
2. Acetoacetyl-CoA + Acetyl-CoA <=> (S)-3-Hydroxy-3-methylglutaryl-CoA. (S)-3-Hydroxy-3-methylglutaryl-CoA + CoA <=> Acetyl-CoA + H2O + Acetoacetyl-CoA (R01978, EC 2.3.3.10). Catalysed by hydroxymethylglutaryl-CoA synthase: mvaS (SIR_0244).
3. (S)-3-Hydroxy-3-methylglutaryl-CoA <=> (R)-Mevalonate. Reaction R02082. No gene is listed for this step.
4. (R)-Mevalonate <=> (R)-5-Phosphomevalonate. ATP + (R)-Mevalonate <=> ADP + (R)-5-Phosphomevalonate (R02245, EC 2.7.1.36). Catalysed by mevalonate kinase: mvk (SIR_0239).
5. (R)-5-Phosphomevalonate <=> (R)-5-Diphosphomevalonate. ATP + (R)-5-Phosphomevalonate <=> ADP + (R)-5-Diphosphomevalonate (R03245, EC 2.7.4.2). Catalysed by phosphomevalonate kinase: SIR_0241.
6. (R)-5-Diphosphomevalonate <=> Isopentenyl diphosphate. ATP + (R)-5-Diphosphomevalonate <=> ADP + Orthophosphate + Isopentenyl diphosphate + CO2 (R01121, EC 4.1.1.33). Catalysed by diphosphomevalonate decarboxylase: mvaD (SIR_0240).
7. Isopentenyl diphosphate <=> Dimethylallyl diphosphate (R01123, EC 5.3.3.2). Catalysed by isopentenyl-diphosphate Delta-isomerase: fni (SIR_0242).

[Reaction sequence 32 (genes listed for only part of it)]
1. D-Gluconic acid <=> 2-Dehydro-3-deoxy-D-gluconate. Reaction R01538. No gene is listed for this step.
2. 2-Dehydro-3-deoxy-D-gluconate <=> 2-Dehydro-3-deoxy-6-phospho-D-gluconate. ATP + 2-Dehydro-3-deoxy-D-gluconate <=> ADP + 2-Dehydro-3-deoxy-6-phospho-D-gluconate (R01541, EC 2.7.1.45). Catalysed by 2-dehydro-3-deoxygluconokinase: SIR_1544.
3. 2-Dehydro-3-deoxy-6-phospho-D-gluconate <=> D-Glyceraldehyde 3-phosphate + Pyruvate (R05605, EC 4.1.2.14). Catalysed by 2-dehydro-3-deoxyphosphogluconate aldolase / (4S)-4-hydroxy-2-oxoglutarate aldolase: SIR_1545.
4. D-Glyceraldehyde 3-phosphate <=> 3-Phospho-D-glyceroyl phosphate. Reaction R01061 (gap), as in step 6 of reaction sequence 3.
5. 3-Phospho-D-glyceroyl phosphate <=> 3-Phospho-D-glycerate. Reaction R01512 (pgk), as in step 7 of reaction sequence 3.

[Reaction sequence 33 (genes listed for only part of it)]
1. L-Methionine <=> S-Adenosyl-L-methionine. Orthophosphate + Diphosphate + S-Adenosyl-L-methionine <=> ATP + L-Methionine + H2O (R00177, EC 2.5.1.6). Catalysed by S-adenosylmethionine synthetase: metK (SIR_0727).
2. S-Adenosyl-L-methionine <=> S-Adenosyl-L-homocysteine. Reaction R10404. No gene is listed for this step.
3. S-Adenosyl-L-homocysteine <=> S-Ribosyl-L-homocysteine. S-Adenosyl-L-homocysteine + H2O <=> S-Ribosyl-L-homocysteine + Adenine (R00194, EC 3.2.2.9). Catalysed by adenosylhomocysteine nucleosidase: pfs (SIR_1172).
4. S-Ribosyl-L-homocysteine <=> L-Homocysteine. S-Ribosyl-L-homocysteine <=> (S)-4,5-Dihydroxypentane-2,3-dione + L-Homocysteine (R01291, EC 4.4.1.21). Catalysed by S-ribosylhomocysteine lyase: luxS (SIR_1302).
5. L-Homocysteine <=> L-Cystathionine. Reaction R10305. No gene is listed for this step.
6. L-Cystathionine <=> L-Cysteine. Reaction R01001. No gene is listed for this step.

[Reaction sequence 34 (genes listed for only part of it)]
1. Ammonia <=> L-Glutamine. ATP + L-Glutamate + Ammonia <=> ADP + Orthophosphate + L-Glutamine (R00253, EC 6.3.1.2). Catalysed by glutamine synthetase: glnA (SIR_1671).
2. L-Glutamine <=> Carbamoyl phosphate. Reaction R00575 (carB, carA), as in step 1 of reaction sequence 27.
3. Carbamoyl phosphate <=> L-Citrulline. Carbamoyl phosphate + L-Ornithine <=> Orthophosphate + L-Citrulline (R01398, EC 2.1.3.3). Catalysed by ornithine carbamoyltransferase: arcB (SIR_1136).
4. L-Citrulline <=> N-(L-Arginino)succinate. Reaction R01954. No gene is listed for this step.
5. N-(L-Arginino)succinate <=> L-Arginine. Reaction R01086. No gene is listed for this step.
6. L-Arginine <=> CO2 + Ammonia. Reaction R13308. No gene is listed for this step.

[Reaction sequence 35 (genes listed for only part of it)]
1. Chorismate <=> Prephenate (R01715, EC 5.4.99.5). Catalysed by chorismate mutase: SIR_0898.
2. Prephenate <=> Phenylpyruvate. Prephenate <=> Phenylpyruvate + H2O + CO2 (R01373, EC 4.2.1.51). Catalysed by prephenate dehydratase: pheA (SIR_1005).
3. Phenylpyruvate <=> L-Phenylalanine. Reaction R00694. No gene is listed for this step.

[Reaction sequence 36 (genes listed for only part of it)]
1. Phosphoenolpyruvate <=> Oxaloacetate. Orthophosphate + Oxaloacetate <=> H2O + Phosphoenolpyruvate + CO2 (R00345, EC 4.1.1.31). Catalysed by phosphoenolpyruvate carboxylase: ppc (SIR_1030).
2. Oxaloacetate <=> (S)-Malate. Reaction R00343. No gene is listed for this step.
3. (S)-Malate <=> Pyruvate + CO2. Reaction R00216. No gene is listed for this step.
4. Pyruvate <=> Phosphoenolpyruvate. ATP + Pyruvate + Orthophosphate <=> AMP + Phosphoenolpyruvate + Diphosphate (R00206, EC 2.7.9.1). Catalysed by pyruvate, orthophosphate dikinase: ppdK (SIR_0920).

[Further reactions]
3-Oxopropanoate <=> 3-Hydroxypropanoate. 3-Hydroxypropanoate + NADP+ <=> 3-Oxopropanoate + NADPH + H+ (R09289, EC 1.1.1.-). Catalysed by 3-hydroxy acid dehydrogenase / malonic semialdehyde reductase: SIR_0340.
2-Hydroxymuconate <=> gamma-Oxalocrotonate (R03966, EC 5.3.2.6). Catalysed by 4-oxalocrotonate tautomerase: xylH (SIR_0785).
Acetaldehyde <=> Acetyl-CoA. Acetaldehyde + CoA + NAD+ <=> Acetyl-CoA + NADH + H+ (R00228, EC 1.2.1.10). Catalysed by acetaldehyde dehydrogenase / alcohol dehydrogenase: adhE (SIR_0086).
2-Hydroxy-5-methyl-cis,cis-muconate <=> 2-Oxo-5-methyl-cis-muconate (R05389, EC 5.3.2.6). Catalysed by 4-oxalocrotonate tautomerase: xylH.
2-Oxoglutarate <=> L-Glutamate. L-Glutamate + NADP+ + H2O <=> 2-Oxoglutarate + Ammonia + NADPH + H+ (R00248, EC 1.4.1.4). Catalysed by glutamate dehydrogenase (NADP+): gdhA (SIR_0263).
D-Erythrose 4-phosphate + Glycerone phosphate <=> Sedoheptulose 1,7-bisphosphate. Sedoheptulose 1,7-bisphosphate <=> Glycerone phosphate + D-Erythrose 4-phosphate (R01829, EC 4.1.2.13). Catalysed by fructose-bisphosphate aldolase, class II: fba.
7,8-Dihydroneopterin 3'-triphosphate <=> Dihydroneopterin phosphate. 7,8-Dihydroneopterin 3'-triphosphate + H2O <=> Dihydroneopterin phosphate + Diphosphate (R04638, EC 3.6.1.67). Catalysed by dihydroneopterin triphosphate diphosphatase: SIR_0540.
Dihydropteroate <=> Dihydrofolate. ATP + Dihydropteroate + L-Glutamate <=> ADP + Orthophosphate + Dihydrofolate (R02237, EC 6.3.2.12, 6.3.2.17). Catalysed by dihydrofolate synthase / folylpolyglutamate synthase: SIR_1643, folC (SIR_1797).
Dihydrofolate <=> Tetrahydrofolate. Tetrahydrofolate + NAD+ <=> Dihydrofolate + NADH + H+ (R00936, EC 1.5.1.3). Catalysed by dihydrofolate reductase: folA (SIR_0895).
Dihydrofolate <=> Tetrahydrofolate. Tetrahydrofolate + NADP+ <=> Dihydrofolate + NADPH + H+ (R00939, EC 1.5.1.3). Catalysed by dihydrofolate reductase: folA.
5'-Methylthioadenosine <=> 5-Methylthio-D-ribose. 5'-Methylthioadenosine + H2O <=> Adenine + 5-Methylthio-D-ribose (R01401, EC 3.2.2.9). Catalysed by adenosylhomocysteine nucleosidase: pfs.
Pyruvate <=> (S)-2-Acetolactate. (S)-2-Acetolactate + CO2 <=> 2 Pyruvate (R00226, EC 2.2.1.6). Catalysed by acetolactate synthase I/II/III large subunit: SIR_0462.
3-Methyl-2-oxobutanoic acid <=> L-Valine. L-Valine + 2-Oxoglutarate <=> 3-Methyl-2-oxobutanoic acid + L-Glutamate (R01214, EC 2.6.1.42). Catalysed by branched-chain amino acid aminotransferase: SIR_0820.
2-Oxobutanoate <=> (S)-2-Aceto-2-hydroxybutanoate. Pyruvate + 2-Oxobutanoate <=> (S)-2-Aceto-2-hydroxybutanoate + CO2 (R08648, EC 2.2.1.6). Catalysed by acetolactate synthase I/II/III large subunit: SIR_0462.
(S)-3-Methyl-2-oxopentanoic acid <=> L-Isoleucine. L-Isoleucine + 2-Oxoglutarate <=> (S)-3-Methyl-2-oxopentanoic acid + L-Glutamate (R02199, EC 2.6.1.42). Catalysed by branched-chain amino acid aminotransferase: SIR_0820.
L-Lysine <=> D-Lysine (R00460, EC 5.1.1.10). Catalysed by amino-acid racemase: SIR_0065.
L-Histidinol phosphate <=> L-Histidinol. L-Histidinol phosphate + H2O <=> L-Histidinol + Orthophosphate (R03013, EC 3.1.3.15). Catalysed by histidinol-phosphatase (PHP family): SIR_0283.
D-Glycerate <=> 2-Phospho-D-glycerate. D-Glycerate + ATP <=> 2-Phospho-D-glycerate + ADP (R08572, EC 2.7.1.165). Catalysed by glycerate 2-kinase: SIR_0621.
L-Glutamate <=> L-Glutamyl-tRNA(Glu). tRNA(Glu) + L-Glutamate + ATP <=> L-Glutamyl-tRNA(Glu) + Diphosphate + AMP (R05578, EC 6.1.1.24). Catalysed by nondiscriminating glutamyl-tRNA synthetase: gltX (SIR_1686).
Protoporphyrin <=> Heme. Protoporphyrin + Fe2+ <=> Heme + 2 H+ (R00310, EC 4.98.1.1). Catalysed by protoporphyrin/coproporphyrin ferrochelatase: hemH (SIR_0635).
2-Phosphoglycolate <=> Glycolate. 2-Phosphoglycolate + H2O <=> Glycolate + Orthophosphate (R01334, EC 3.1.3.18). Catalysed by phosphoglycolate phosphatase: SIR_1879.
Uridine <=> alpha-D-Ribose 1-phosphate. Uridine + Orthophosphate <=> Uracil + alpha-D-Ribose 1-phosphate (R01876, EC 2.4.2.2). Catalysed by pyrimidine-nucleoside phosphorylase: pdp (SIR_0852).
Guanosine <=> alpha-D-Ribose 1-phosphate. Guanosine + Orthophosphate <=> Guanine + alpha-D-Ribose 1-phosphate (R02147, EC 2.4.2.1). Catalysed by purine-nucleoside phosphorylase: punA (SIR_1020); purine-nucleoside phosphorylase: deoD (SIR_1019).
5-Amino-6-(5'-phospho-D-ribitylamino)uracil <=> 5-Amino-6-(1-D-ribitylamino)uracil. 5-Amino-6-(5'-phospho-D-ribitylamino)uracil + H2O <=> 5-Amino-6-(1-D-ribitylamino)uracil + Orthophosphate (R07280, EC 3.1.3.104). Catalysed by 5-amino-6-(5-phospho-D-ribitylamino)uracil phosphatase: SIR_1423.
Riboflavin <=> FMN. ATP + Riboflavin <=> ADP + FMN (R00549, EC 2.7.1.26). Catalysed by riboflavin kinase / FMN adenylyltransferase: ribF (SIR_0550).
FMN <=> FAD. ATP + FMN <=> Diphosphate + FAD (R00161, EC 2.7.7.2). Catalysed by riboflavin kinase / FMN adenylyltransferase: ribF.
Adenylyl-[sulfur-carrier protein] <=> Thiocarboxy-[sulfur-carrier protein]. [Enzyme]-S-sulfanylcysteine + Adenylyl-[sulfur-carrier protein] + Reduced acceptor <=> AMP + Thiocarboxy-[sulfur-carrier protein] + [Enzyme]-cysteine + Acceptor (R07461, EC 2.8.1.4). Catalysed by tRNA uracil 4-sulfurtransferase: thiI (SIR_0915).

This pathway is Metabolic pathways - Streptococcus intermedius B196.
KEGG pathway sib01100
